Product (YiannisVasilas/Project): Fatty acid biosynthesis
Organism: an organism or community that the file does not name
26 reactions and 67 genes.
The model file names no subsystems; reactions are grouped by the subsystem or pathway that their identifiers have in BiGG, VMH, KEGG or MetaCyc, so a group may be only a fragment of its pathway.

- But-2-enoyl-[acyl-carrierprotein] + H + NADH => Butyryl-[acp] + NAD in the cytosol. enoyl-[acyl-carrier-protein] reductase [NADH] (EC 2.3.1.-), encoded by 11_46.
- Butyryl-[acp] + Malonyl-[acyl-carrierprotein] <=> 3-Oxohexanoyl-[acp] + Acyl-carrierprotein + CO2 in the cytosol. 3-oxoacyl-[acyl-carrier-protein] synthase I (EC 2.3.1.86), encoded by 118_12 or 128_37 or 112_38.
- (R)-3-Hydroxyhexanoyl-[acp] + NADP <=> 3-Oxohexanoyl-[acp] + H + NADPH in the cytosol. 3-oxoacyl-[acyl-carrier-protein] reductase (EC 1.1.1.100, 2.3.1.-, 2.3.1.85), encoded by 74_20 or 118_14 or 127_119 or 139_4 or 139_5 or 73_4 or 69_12 or 69_56 or 131_70 or 69_13 or 69_58 or 113_60 or 88_10 or 113_82 or 133_74 or 105_32 or 105_17 or 127_114 or 112_168 or 71_42 or 107_107 or 128_54 or 65_8 or 69_61 or 133_81 or 73_80 or 112_44 or 73_113 or 113_79 or 109_102 or 44_20 or 136_14 or 87_27 or 69_47 or 113_71 or 65_33 or 73_112 or 114_29 or 107_117 or 105_40.
- Acetyl-[acyl-carrierprotein] + Malonyl-[acyl-carrierprotein] <=> Acyl-carrierprotein + Acetoacetyl-[acp] + CO2 in the cytosol. 3-oxoacyl-[acyl-carrier-protein] synthase III (EC 2.3.1.-, 2.3.1.179, 2.3.1.180), encoded by 111_113 or 44_21.
- Acyl-carrierprotein + Acetyl-CoA + H <=> Acetyl-[acyl-carrierprotein] + CoA in the cytosol. 3-oxoacyl-[acyl-carrier-protein] synthase III (EC 2.3.1.-, 2.3.1.179, 2.3.1.180), encoded by 111_113 or 44_21.
- Acyl-carrierprotein + Malonyl-CoA <=> CoA + Malonyl-[acyl-carrierprotein] in the cytosol. [Acyl-carrier-protein] S-malonyltransferase (EC 2.3.1.-, 2.3.1.0, 2.3.1.39), encoded by 73_113 or 107_41 or 141_29 or 73_112 or 111_42.
- Hexanoyl-[acp] + Malonyl-[acyl-carrierprotein] <=> 3-Oxooctanoyl-[acp] + Acyl-carrierprotein + CO2 in the cytosol. 3-oxoacyl-[acyl-carrier-protein] synthase I (EC 2.3.1.86), encoded by 118_12 or 128_37 or 112_38.
- (3R)-3-Hydroxyoctanoyl-[acyl-carrierprotein] + NADP <=> 3-Oxooctanoyl-[acp] + H + NADPH in the cytosol. 3-oxoacyl-[acyl-carrier-protein] reductase (EC 1.1.1.100, 2.3.1.-, 2.3.1.85), encoded by 74_20 or 118_14 or 127_119 or 139_4 or 139_5 or 73_4 or 69_12 or 69_56 or 131_70 or 69_13 or 69_58 or 113_60 or 88_10 or 113_82 or 133_74 or 105_32 or 105_17 or 127_114 or 112_168 or 71_42 or 107_107 or 128_54 or 65_8 or 69_61 or 133_81 or 73_80 or 112_44 or 73_113 or 113_79 or 109_102 or 44_20 or 136_14 or 87_27 or 69_47 or 113_71 or 65_33 or 73_112 or 114_29 or 107_117 or 105_40.
- Malonyl-[acyl-carrierprotein] + Octanoyl-[acp] <=> 3-Oxodecanoyl-[acp] + Acyl-carrierprotein + CO2 in the cytosol. 3-oxoacyl-[acyl-carrier-protein] synthase I (EC 2.3.1.86), encoded by 118_12 or 128_37 or 112_38.
- (3R)-3-Hydroxydecanoyl-[acyl-carrierprotein] + NADP <=> 3-Oxodecanoyl-[acp] + H + NADPH in the cytosol. 3-oxoacyl-[acyl-carrier-protein] reductase (EC 1.1.1.100, 2.3.1.-, 2.3.1.85), encoded by 74_20 or 118_14 or 127_119 or 139_4 or 139_5 or 73_4 or 69_12 or 69_56 or 131_70 or 69_13 or 69_58 or 113_60 or 88_10 or 113_82 or 133_74 or 105_32 or 105_17 or 127_114 or 112_168 or 71_42 or 107_107 or 128_54 or 65_8 or 69_61 or 133_81 or 73_80 or 112_44 or 73_113 or 113_79 or 109_102 or 44_20 or 136_14 or 87_27 or 69_47 or 113_71 or 65_33 or 73_112 or 114_29 or 107_117 or 105_40.
- Decanoyl-[acp] + Malonyl-[acyl-carrierprotein] <=> 3-Oxododecanoyl-[acp] + Acyl-carrierprotein + CO2 in the cytosol. 3-oxoacyl-[acyl-carrier-protein] synthase I (EC 2.3.1.86), encoded by 118_12 or 128_37 or 112_38.
- (R)-3-Hydroxydodecanoyl-[acp] + NADP <=> 3-Oxododecanoyl-[acp] + H + NADPH in the cytosol. 3-oxoacyl-[acyl-carrier-protein] reductase (EC 1.1.1.100, 2.3.1.-, 2.3.1.85), encoded by 74_20 or 118_14 or 127_119 or 139_4 or 139_5 or 73_4 or 69_12 or 69_56 or 131_70 or 69_13 or 69_58 or 113_60 or 88_10 or 113_82 or 133_74 or 105_32 or 105_17 or 127_114 or 112_168 or 71_42 or 107_107 or 128_54 or 65_8 or 69_61 or 133_81 or 73_80 or 112_44 or 73_113 or 113_79 or 109_102 or 44_20 or 136_14 or 87_27 or 69_47 or 113_71 or 65_33 or 73_112 or 114_29 or 107_117 or 105_40.
- Dodecanoyl-[acyl-carrierprotein] + Malonyl-[acyl-carrierprotein] <=> 3-Oxotetradecanoyl-[acp] + Acyl-carrierprotein + CO2 in the cytosol. 3-oxoacyl-[acyl-carrier-protein] synthase I (EC 2.3.1.86), encoded by 118_12 or 128_37 or 112_38.
- (3R)-3-Hydroxytetradecanoyl-[acyl-carrierprotein] + NADP <=> 3-Oxotetradecanoyl-[acp] + H + NADPH in the cytosol. 3-oxoacyl-[acyl-carrier-protein] reductase (EC 1.1.1.100, 2.3.1.-, 2.3.1.85), encoded by 74_20 or 118_14 or 127_119 or 139_4 or 139_5 or 73_4 or 69_12 or 69_56 or 131_70 or 69_13 or 69_58 or 113_60 or 88_10 or 113_82 or 133_74 or 105_32 or 105_17 or 127_114 or 112_168 or 71_42 or 107_107 or 128_54 or 65_8 or 69_61 or 133_81 or 73_80 or 112_44 or 73_113 or 113_79 or 109_102 or 44_20 or 136_14 or 87_27 or 69_47 or 113_71 or 65_33 or 73_112 or 114_29 or 107_117 or 105_40.
- Malonyl-[acyl-carrierprotein] + Tetradecanoyl-[acp] <=> 3-Oxohexadecanoyl-[acp] + Acyl-carrierprotein + CO2 in the cytosol. 3-oxoacyl-[acyl-carrier-protein] synthase I (EC 2.3.1.86), encoded by 118_12 or 128_37 or 112_38.
- (3R)-3-Hydroxypalmitoyl-[acyl-carrierprotein] + NADP <=> 3-Oxohexadecanoyl-[acp] + H + NADPH in the cytosol. 3-oxoacyl-[acyl-carrier-protein] reductase (EC 1.1.1.100, 2.3.1.-, 2.3.1.85), encoded by 74_20 or 118_14 or 127_119 or 139_4 or 139_5 or 73_4 or 69_12 or 69_56 or 131_70 or 69_13 or 69_58 or 113_60 or 88_10 or 113_82 or 133_74 or 105_32 or 105_17 or 127_114 or 112_168 or 71_42 or 107_107 or 128_54 or 65_8 or 69_61 or 133_81 or 73_80 or 112_44 or 73_113 or 113_79 or 109_102 or 44_20 or 136_14 or 87_27 or 69_47 or 113_71 or 65_33 or 73_112 or 114_29 or 107_117 or 105_40.
- (3R)-3-Hydroxybutanoyl-[acyl-carrierprotein] + NADP <=> Acetoacetyl-[acp] + H + NADPH in the cytosol. 3-oxoacyl-[acyl-carrier-protein] reductase (EC 1.1.1.100, 2.3.1.-, 2.3.1.85), encoded by 74_20 or 118_14 or 127_119 or 139_4 or 139_5 or 73_4 or 69_12 or 69_56 or 131_70 or 69_13 or 69_58 or 113_60 or 88_10 or 113_82 or 133_74 or 105_32 or 105_17 or 127_114 or 112_168 or 71_42 or 107_107 or 128_54 or 65_8 or 69_61 or 133_81 or 73_80 or 112_44 or 73_113 or 113_79 or 109_102 or 44_20 or 136_14 or 87_27 or 69_47 or 113_71 or 65_33 or 73_112 or 114_29 or 107_117 or 105_40.
- H + NADH + trans-Hex-2-enoyl-[acp] => Hexanoyl-[acp] + NAD in the cytosol. enoyl-[acyl-carrier-protein] reductase [NADH] (EC 2.3.1.-), encoded by 11_46.
- H + NADH + trans-Oct-2-enoyl-[acp] => NAD + Octanoyl-[acp] in the cytosol. enoyl-[acyl-carrier-protein] reductase [NADH] (EC 2.3.1.-), encoded by 11_46.
- H + NADH + trans-Dodec-2-enoyl-[acp] => Dodecanoyl-[acyl-carrierprotein] + NAD in the cytosol. enoyl-[acyl-carrier-protein] reductase [NADH] (EC 2.3.1.-), encoded by 11_46.
- H + NADH + trans-Tetradec-2-enoyl-[acp] => Tetradecanoyl-[acp] + NAD in the cytosol. enoyl-[acyl-carrier-protein] reductase [NADH] (EC 2.3.1.-), encoded by 11_46.
- (3R)-3-Hydroxydecanoyl-[acyl-carrierprotein] <=> H2O + trans-Dec-2-enoyl-[acp] in the cytosol. 3-hydroxydecanoyl-(acyl carrier protein) dehydratase (EC 2.3.1.-, 2.3.1.85, 2.3.1.86), no gene assigned.
- H + NADH + trans-Dec-2-enoyl-[acp] => Decanoyl-[acp] + NAD in the cytosol. enoyl-[acyl-carrier-protein] reductase [NADH] (EC 2.3.1.-), encoded by 11_46.
- ATP + CoA + Hexadecanoicacid => AMP + Palmitoyl-CoA + Diphosphate in the cytosol. long chain acyl-CoA synthetase (EC 6.2.1.3), encoded by 74_21 or 105_66 or 7_12 or 108_2 or 109_11 or 7_3 or 65_7 or 133_3 or 17_1.
- Acetyl-CoA + Carboxybiotin-carboxyl-carrierprotein + H <=> Holo-[carboxylase] + Malonyl-CoA in the cytosol. acetyl-CoA carboxylase carboxyltransferase subunit alpha (EC 6.4.1.2), encoded by 79_26 or 127_130 or 129_28 or 111_215 or 135_8 or 71_58 or 45_32 or 79_21 or 111_111.
- ATP + Holo-[carboxylase] + HCO3- <=> ADP + Carboxybiotin-carboxyl-carrierprotein + H + Orthophosphate in the cytosol. acetyl-CoA carboxylase biotin (EC 6.3.4.14, 6.4.1.1), encoded by 111_215 or 135_8 or 71_58 or 79_21.